Purine synthesis in Streptococcus agalactiae FSL S3 062
Subsystem of AGORA2 Streptococcus agalactiae FSL S3 062, a genome-scale metabolic model of Streptococcus agalactiae FSL S3 062, version 2.01. It holds 11 reactions.

1. adenylsuccinate lyase, EC 4.3.2.2
   N6-(1,2-Dicarboxyethyl)-AMP <-> AMP + Fumarate  (cytosol)

2. adenylosuccinate lyase, EC 4.3.2.2
   (S)-2-[5-Amino-1-(5-phospho-D-ribosyl)imidazole-4-carboxamido]succinate <-> 5-Amino-1-(5-Phospho-D-ribosyl)imidazole-4-carboxamide + Fumarate  (cytosol)

3. Phosphoribosylaminoimidazolecarboxamide Formyltransferase, EC 2.1.2.3
   10-Formyltetrahydrofolate + 5-Amino-1-(5-Phospho-D-ribosyl)imidazole-4-carboxamide <-> 5-Formamido-1-(5-phospho-D-ribosyl)imidazole-4-carboxamide + 5,6,7,8-Tetrahydrofolate  (cytosol)

4. IMP Cyclohydrolase, EC 2.1.2.3, 3.5.4.10
   Water + IMP <-> 5-Formamido-1-(5-phospho-D-ribosyl)imidazole-4-carboxamide  (cytosol)

5. Glutamine Phosphoribosyldiphosphate Amidotransferase, EC 2.4.2.14
   L-glutamine + Water + 5-Phospho-alpha-D-ribose 1-diphosphate -> L-glutamate + Diphosphate + 5-Phospho-beta-D-ribosylamine  (cytosol)

6. phosphoribosylglycinamide synthetase, EC 6.3.4.13
   ATP + Glycine + 5-Phospho-beta-D-ribosylamine -> ADP + N1-(5-Phospho-D-ribosyl)glycinamide + proton + hydrogenphosphate  (cytosol)

7. phosphoribosylglycinamide formyltransferase, irreversible, EC 2.1.2.2
   10-Formyltetrahydrofolate + N1-(5-Phospho-D-ribosyl)glycinamide -> N2-Formyl-N1-(5-phospho-D-ribosyl)glycinamide + proton + 5,6,7,8-Tetrahydrofolate  (cytosol)

8. Phosphoribosylformylglycinamidine Synthase, EC 6.3.5.3
   ATP + N2-Formyl-N1-(5-phospho-D-ribosyl)glycinamide + L-glutamine + Water -> ADP + 2-(Formamido)-N1-(5-phospho-D-ribosyl)acetamidine + L-glutamate + proton + hydrogenphosphate  (cytosol)

9. phosphoribosylaminoimidazole synthase, EC 6.3.3.1
   ATP + 2-(Formamido)-N1-(5-phospho-D-ribosyl)acetamidine -> ADP + 5-amino-1-(5-phospho-D-ribosyl)imidazole + 2 proton + hydrogenphosphate  (cytosol)

10. Phosphoribosylaminoimidazole carboxylase, EC 4.1.1.21
   5-amino-1-(5-phospho-D-ribosyl)imidazole + ATP + Bicarbonate -> 5-amino-1-(5-phospho-D-ribosyl)imidazole-4-carboxylate + ADP + proton + hydrogenphosphate  (cytosol)

11. phosphoribosylaminoimidazolesuccinocarboxamide synthase, EC 6.3.2.6
   5-amino-1-(5-phospho-D-ribosyl)imidazole-4-carboxylate + L-aspartate + ATP -> (S)-2-[5-Amino-1-(5-phospho-D-ribosyl)imidazole-4-carboxamido]succinate + ADP + proton + hydrogenphosphate  (cytosol)